Keratan sulfate degradation in Homo sapiens
Subsystem of blankName (saracardoso/Metabolic_Models), a genome-scale metabolic model of Homo sapiens. It holds 76 reactions and 13 genes.

- H2O + keratan sulfate I => 6-deoxy-L-galactose + keratan sulfate I, degradation product 1 in the extracellular. MAR07373 (EC 3.2.1.51), encoded by FUCA2 or FUCA1.
- H2O + keratan sulfate I => 6-deoxy-L-galactose + keratan sulfate I, degradation product 1 in the lysosome. MAR07375 (EC 3.2.1.51), encoded by FUCA2 or FUCA1.
- H2O + keratan sulfate I, degradation product 1 => [protein]-L-asparagine + keratan sulfate I, degradation product 2 in the lysosome. MAR07376 (EC 3.5.1.26), encoded by AGA.
- H2O + keratan sulfate I, degradation product 2 => keratan sulfate I, degradation product 3 + N-acetylglucosamine in the lysosome. MAR07377 (EC 3.2.1.96), encoded by ENGASE.
- H2O + keratan sulfate I, degradation product 3 => keratan sulfate I, degradation product 4 + N-acetylneuraminate in the lysosome. MAR07378 (EC 3.1.6.4, 3.2.1.18, 3.2.1.23, 3.4.16.5), encoded by CTSA and GALNS and GLB1 and NEU1.
- H2O + keratan sulfate I, degradation product 4 => H+ + keratan sulfate I, degradation product 5 + sulfate in the lysosome. MAR07379 (EC 3.1.6.4, 3.2.1.18, 3.2.1.23, 3.4.16.5), encoded by CTSA and GALNS and GLB1 and NEU1.
- 2 H2O + keratan sulfate I, degradation product 5 => 2 galactose + keratan sulfate I, degradation product 6 in the lysosome. MAR07380 (EC 3.1.6.4, 3.2.1.18, 3.2.1.23, 3.4.16.5), encoded by CTSA and GALNS and GLB1 and NEU1.
- H2O + keratan sulfate I, degradation product 6 => H+ + keratan sulfate I, degradation product 7 + sulfate in the lysosome. MAR07381 (EC 3.1.6.14), encoded by GNS.
- 2 H2O + keratan sulfate I, degradation product 7 => keratan sulfate I, degradation product 8 + 2 N-acetylglucosamine in the lysosome. MAR07383 (EC 3.2.1.52), encoded by HEXB or HEXD or HEXA.
- H2O + keratan sulfate I, degradation product 8 => galactose + keratan sulfate I, degradation product 9 in the lysosome. MAR07384 (EC 3.1.6.4, 3.2.1.18, 3.2.1.23, 3.4.16.5), encoded by CTSA and GALNS and GLB1 and NEU1.
- H2O + keratan sulfate I, degradation product 9 => H+ + keratan sulfate I, degradation product 10 + sulfate in the lysosome. MAR07385 (EC 3.1.6.14), encoded by GNS.
- H2O + keratan sulfate I, degradation product 10 => keratan sulfate I, degradation product 11 + N-acetylglucosamine in the lysosome. MAR07386 (EC 3.2.1.52), encoded by HEXB or HEXD or HEXA.
- H2O + keratan sulfate I, degradation product 11 => galactose + keratan sulfate I, degradation product 12 in the lysosome. MAR07388 (EC 3.1.6.4, 3.2.1.18, 3.2.1.23, 3.4.16.5), encoded by CTSA and GALNS and GLB1 and NEU1.
- H2O + keratan sulfate I, degradation product 12 => H+ + keratan sulfate I, degradation product 13 + sulfate in the lysosome. MAR07389 (EC 3.1.6.14), encoded by GNS.
- H2O + keratan sulfate I, degradation product 13 => keratan sulfate I, degradation product 14 + N-acetylglucosamine in the lysosome. MAR07390 (EC 3.2.1.52), encoded by HEXB or HEXD or HEXA.
- H2O + keratan sulfate I, degradation product 14 => galactose + keratan sulfate I, degradation product 15 in the lysosome. MAR07392 (EC 3.1.6.4, 3.2.1.18, 3.2.1.23, 3.4.16.5), encoded by CTSA and GALNS and GLB1 and NEU1.
- H2O + keratan sulfate I, degradation product 15 => H+ + keratan sulfate I, degradation product 16 + sulfate in the lysosome. MAR07393 (EC 3.1.6.14), encoded by GNS.
- H2O + keratan sulfate I, degradation product 16 => keratan sulfate I, degradation product 17 + N-acetylglucosamine in the lysosome. MAR07394 (EC 3.2.1.52), encoded by HEXB or HEXD or HEXA.
- H2O + keratan sulfate I, degradation product 17 => galactose + keratan sulfate I, degradation product 18 in the lysosome. MAR07396 (EC 3.1.6.4, 3.2.1.18, 3.2.1.23, 3.4.16.5), encoded by CTSA and GALNS and GLB1 and NEU1.
- H2O + keratan sulfate I, degradation product 18 => H+ + keratan sulfate I, degradation product 19 + sulfate in the lysosome. MAR07397 (EC 3.1.6.14), encoded by GNS.
- H2O + keratan sulfate I, degradation product 19 => keratan sulfate I, degradation product 20 + N-acetylglucosamine in the lysosome. MAR07399 (EC 3.2.1.52), encoded by HEXB or HEXD or HEXA.
- H2O + keratan sulfate I, degradation product 20 => galactose + keratan sulfate I, degradation product 21 in the lysosome. MAR07400 (EC 3.1.6.4, 3.2.1.18, 3.2.1.23, 3.4.16.5), encoded by CTSA and GALNS and GLB1 and NEU1.
- H2O + keratan sulfate I, degradation product 21 => H+ + keratan sulfate I, degradation product 22 + sulfate in the lysosome. MAR07401 (EC 3.1.6.14), encoded by GNS.
- H2O + keratan sulfate I, degradation product 22 => keratan sulfate I, degradation product 23 + N-acetylglucosamine in the lysosome. MAR07402 (EC 3.2.1.52), encoded by HEXB or HEXD or HEXA.
- H2O + keratan sulfate I, degradation product 23 => galactose + keratan sulfate I, degradation product 24 in the lysosome. MAR07404 (EC 3.1.6.4, 3.2.1.18, 3.2.1.23, 3.4.16.5), encoded by CTSA and GALNS and GLB1 and NEU1.
- H2O + keratan sulfate I, degradation product 24 => H+ + keratan sulfate I, degradation product 25 + sulfate in the lysosome. MAR07405 (EC 3.1.6.14), encoded by GNS.
- H2O + keratan sulfate I, degradation product 25 => keratan sulfate I, degradation product 26 + N-acetylglucosamine in the lysosome. MAR07406 (EC 3.2.1.52), encoded by HEXB or HEXD or HEXA.
- H2O + keratan sulfate I, degradation product 26 => galactose + keratan sulfate I, degradation product 27 in the lysosome. MAR07408 (EC 3.1.6.4, 3.2.1.18, 3.2.1.23, 3.4.16.5), encoded by CTSA and GALNS and GLB1 and NEU1.
- H2O + keratan sulfate I, degradation product 27 => H+ + keratan sulfate I, degradation product 28 + sulfate in the lysosome. MAR07409 (EC 3.1.6.14), encoded by GNS.
- H2O + keratan sulfate I, degradation product 28 => keratan sulfate I, degradation product 29 + N-acetylglucosamine in the lysosome. MAR07410 (EC 3.2.1.52), encoded by HEXB or HEXD or HEXA.
- H2O + keratan sulfate I, degradation product 29 => galactose + keratan sulfate I, degradation product 30 in the lysosome. MAR07412 (EC 3.1.6.4, 3.2.1.18, 3.2.1.23, 3.4.16.5), encoded by CTSA and GALNS and GLB1 and NEU1.
- H2O + keratan sulfate I, degradation product 30 => H+ + keratan sulfate I, degradation product 31 + sulfate in the lysosome. MAR07413 (EC 3.1.6.14), encoded by GNS.
- H2O + keratan sulfate I, degradation product 31 => keratan sulfate I, degradation product 32 + N-acetylglucosamine in the lysosome. MAR07414 (EC 3.2.1.52), encoded by HEXB or HEXD or HEXA.
- H2O + keratan sulfate I, degradation product 32 => galactose + keratan sulfate I, degradation product 33 in the lysosome. MAR07416 (EC 3.1.6.4, 3.2.1.18, 3.2.1.23, 3.4.16.5), encoded by CTSA and GALNS and GLB1 and NEU1.
- H2O + keratan sulfate I, degradation product 33 => H+ + keratan sulfate I, degradation product 34 + sulfate in the lysosome. MAR07417 (EC 3.1.6.14), encoded by GNS.
- H2O + keratan sulfate I, degradation product 34 => keratan sulfate I, degradation product 35 + N-acetylglucosamine in the lysosome. MAR07419 (EC 3.2.1.52), encoded by HEXB or HEXD or HEXA.
- H2O + keratan sulfate I, degradation product 35 => galactose + keratan sulfate I, degradation product 36 in the lysosome. MAR07420 (EC 3.1.6.4, 3.2.1.18, 3.2.1.23, 3.4.16.5), encoded by CTSA and GALNS and GLB1 and NEU1.
- H2O + keratan sulfate I, degradation product 36 => H+ + keratan sulfate I, degradation product 37 + sulfate in the lysosome. MAR07421 (EC 3.1.6.14), encoded by GNS.
- H2O + keratan sulfate I, degradation product 37 => keratan sulfate I, degradation product 38 + N-acetylglucosamine in the lysosome. MAR07422 (EC 3.2.1.52), encoded by HEXB or HEXD or HEXA.
- H2O + keratan sulfate I, degradation product 38 => galactose + keratan sulfate I, degradation product 39 in the lysosome. MAR07424 (EC 3.1.6.4, 3.2.1.18, 3.2.1.23, 3.4.16.5), encoded by CTSA and GALNS and GLB1 and NEU1.
- H2O + keratan sulfate I, degradation product 39 => keratan sulfate I, degradation product 40 + N-acetylglucosamine in the lysosome. MAR07425 (EC 3.2.1.52), encoded by HEXB or HEXD or HEXA.
- H2O + keratan sulfate I, degradation product 40 => galactose + keratan sulfate I, degradation product 41 in the lysosome. MAR07426 (EC 3.1.6.4, 3.2.1.18, 3.2.1.23, 3.4.16.5), encoded by CTSA and GALNS and GLB1 and NEU1.
- H2O + keratan sulfate I, degradation product 41 => (alpha-D-mannosyl)2-beta-D-mannosyl-N-acetylglucosamine + N-acetylglucosamine in the lysosome. MAR07427 (EC 3.2.1.52), encoded by HEXB or HEXD or HEXA.
- 2 H2O + keratan sulfate I, degradation product 36 => H+ + keratan sulfate I, degradation product 38 + N-acetylglucosamine + sulfate in the lysosome. MAR07423 (EC 3.2.1.52), encoded by HEXB or HEXD or HEXA.
- 2 H2O + keratan sulfate I, degradation product 33 => H+ + keratan sulfate I, degradation product 35 + N-acetylglucosamine + sulfate in the lysosome. MAR07418 (EC 3.2.1.52), encoded by HEXB or HEXD or HEXA.
- 2 H2O + keratan sulfate I, degradation product 30 => H+ + keratan sulfate I, degradation product 32 + N-acetylglucosamine + sulfate in the lysosome. MAR07415 (EC 3.2.1.52), encoded by HEXB or HEXD or HEXA.
- 2 H2O + keratan sulfate I, degradation product 27 => H+ + keratan sulfate I, degradation product 29 + N-acetylglucosamine + sulfate in the lysosome. MAR07411 (EC 3.2.1.52), encoded by HEXB or HEXD or HEXA.
- 2 H2O + keratan sulfate I, degradation product 24 => H+ + keratan sulfate I, degradation product 26 + N-acetylglucosamine + sulfate in the lysosome. MAR07407 (EC 3.2.1.52), encoded by HEXB or HEXD or HEXA.
- 2 H2O + keratan sulfate I, degradation product 21 => H+ + keratan sulfate I, degradation product 23 + N-acetylglucosamine + sulfate in the lysosome. MAR07403 (EC 3.2.1.52), encoded by HEXB or HEXD or HEXA.
- 2 H2O + keratan sulfate I, degradation product 18 => H+ + keratan sulfate I, degradation product 20 + N-acetylglucosamine + sulfate in the lysosome. MAR07398 (EC 3.2.1.52), encoded by HEXB or HEXD or HEXA.
- 2 H2O + keratan sulfate I, degradation product 15 => H+ + keratan sulfate I, degradation product 17 + N-acetylglucosamine + sulfate in the lysosome. MAR07395 (EC 3.2.1.52), encoded by HEXB or HEXD or HEXA.
- 2 H2O + keratan sulfate I, degradation product 12 => H+ + keratan sulfate I, degradation product 14 + N-acetylglucosamine + sulfate in the lysosome. MAR07391 (EC 3.2.1.52), encoded by HEXB or HEXD or HEXA.
- 2 H2O + keratan sulfate I, degradation product 9 => H+ + keratan sulfate I, degradation product 11 + N-acetylglucosamine + sulfate in the lysosome. MAR07387 (EC 3.2.1.52), encoded by HEXB or HEXD or HEXA.
- 3 H2O + keratan sulfate I, degradation product 6 => H+ + keratan sulfate I, degradation product 8 + 2 N-acetylglucosamine + sulfate in the lysosome. MAR07382 (EC 3.2.1.52), encoded by HEXB or HEXD or HEXA.
- H2O + keratan sulfate II (core 2-linked) => keratan sulfate II (core 2-linked), degradation product 1 + N-acetylneuraminate in the lysosome. MAR07455 (EC 3.1.6.4, 3.2.1.18, 3.2.1.23, 3.4.16.5), encoded by CTSA and GALNS and GLB1 and NEU1.
- H2O + keratan sulfate II (core 2-linked), degradation product 1 => H+ + keratan sulfate II (core 2-linked), degradation product 2 + sulfate in the lysosome. MAR07456 (EC 3.1.6.4, 3.2.1.18, 3.2.1.23, 3.4.16.5), encoded by CTSA and GALNS and GLB1 and NEU1.
- 2 H2O + keratan sulfate II (core 2-linked), degradation product 2 => 2 galactose + keratan sulfate II (core 2-linked), degradation product 3 in the lysosome. MAR07457 (EC 3.1.6.4, 3.2.1.18, 3.2.1.23, 3.4.16.5), encoded by CTSA and GALNS and GLB1 and NEU1.
- H2O + keratan sulfate II (core 2-linked), degradation product 3 => H+ + keratan sulfate II (core 2-linked), degradation product 4 + sulfate in the lysosome. MAR07458 (EC 3.1.6.14), encoded by GNS.
- H2O + keratan sulfate II (core 2-linked), degradation product 4 => keratan sulfate II (core 2-linked), degradation product 5 + N-acetylglucosamine in the lysosome. MAR07460 (EC 3.2.1.52), encoded by HEXB or HEXD or HEXA.
- H2O + keratan sulfate II (core 2-linked), degradation product 5 => galactose + keratan sulfate II (core 2-linked), degradation product 6 in the lysosome. MAR07461 (EC 3.1.6.4, 3.2.1.18, 3.2.1.23, 3.4.16.5), encoded by CTSA and GALNS and GLB1 and NEU1.
- 2 H2O + keratan sulfate II (core 2-linked), degradation product 6 => H+ + keratan sulfate II (core 2-linked), degradation product 8 + N-acetylglucosamine + sulfate in the lysosome. MAR07462 (EC 3.2.1.52), encoded by HEXB or HEXD or HEXA.
- H2O + keratan sulfate II (core 2-linked), degradation product 8 => galactose + keratan sulfate II (core 2-linked), degradation product 9 in the lysosome. MAR07465 (EC 3.1.6.4, 3.2.1.18, 3.2.1.23, 3.4.16.5), encoded by CTSA and GALNS and GLB1 and NEU1.
- H2O + keratan sulfate II (core 2-linked), degradation product 9 => F1alpha + N-acetylglucosamine in the lysosome. MAR07466 (EC 3.2.1.52), encoded by HEXB or HEXD or HEXA.
- F1alpha + H2O => core 6 + galactose in the lysosome. MAR07467 (EC 3.1.6.4, 3.2.1.18, 3.2.1.23, 3.4.16.5), encoded by CTSA and GALNS and GLB1 and NEU1.
- core 6 + H2O => N-acetylglucosamine + Tn-antigen in the lysosome. MAR07468, no gene assigned.
- H+ + Tn-antigen + UDP => [protein]-L-serine + UDP-N-acetyl-D-galactosamine in the lysosome. MAR07469 (EC 3.2.1.49), encoded by NAGA.
- H+ + Tn-antigen + UDP => UDP-N-acetyl-D-galactosamine + Protein-Linked Serine Or Threonine Residue (O-Glycosylation Site) in the lysosome. N-Acetylgalactosaminidase, Alpha- (EC 3.2.1.49), encoded by NAGA. PMID 2174888, 2551294.
- H2O + keratan sulfate II (core 2-linked), degradation product 6 => H+ + keratan sulfate II (core 2-linked), degradation product 7 + sulfate in the lysosome. MAR07463 (EC 3.1.6.14), encoded by GNS.
- H2O + keratan sulfate II (core 2-linked), degradation product 7 => keratan sulfate II (core 2-linked), degradation product 8 + N-acetylglucosamine in the lysosome. MAR07464 (EC 3.2.1.52), encoded by HEXB or HEXD or HEXA.
- 2 H2O + keratan sulfate II (core 2-linked), degradation product 3 => H+ + keratan sulfate II (core 2-linked), degradation product 5 + N-acetylglucosamine + sulfate in the lysosome. MAR07459 (EC 3.2.1.52), encoded by HEXB or HEXD or HEXA.
- H2O + keratan sulfate II (core 4-linked) => keratan sulfate II (core 4-linked), degradation product 1 + N-acetylneuraminate in the lysosome. MAR07484 (EC 3.1.6.4, 3.2.1.18, 3.2.1.23, 3.4.16.5), encoded by CTSA and GALNS and GLB1 and NEU1.
- H2O + keratan sulfate II (core 4-linked), degradation product 1 => H+ + keratan sulfate II (core 4-linked), degradation product 2 + sulfate in the lysosome. MAR07485 (EC 3.1.6.4, 3.2.1.18, 3.2.1.23, 3.4.16.5), encoded by CTSA and GALNS and GLB1 and NEU1.
- 2 H2O + keratan sulfate II (core 4-linked), degradation product 2 => 2 galactose + keratan sulfate II (core 4-linked), degradation product 3 in the lysosome. MAR07486 (EC 3.1.6.4, 3.2.1.18, 3.2.1.23, 3.4.16.5), encoded by CTSA and GALNS and GLB1 and NEU1.
- H2O + keratan sulfate II (core 4-linked), degradation product 3 => H+ + keratan sulfate II (core 4-linked), degradation product 4 + sulfate in the lysosome. MAR07487 (EC 3.1.6.14), encoded by GNS.
- 2 H2O + keratan sulfate II (core 4-linked), degradation product 4 => keratan sulfate II (core 2-linked), degradation product 5 + 2 N-acetylglucosamine in the lysosome. MAR07489 (EC 3.2.1.52), encoded by HEXB or HEXD or HEXA.
- 3 H2O + keratan sulfate II (core 4-linked), degradation product 3 => H+ + keratan sulfate II (core 2-linked), degradation product 5 + 2 N-acetylglucosamine + sulfate in the lysosome. MAR07488 (EC 3.2.1.52), encoded by HEXB or HEXD or HEXA.

Genes: FUCA2, FUCA1, AGA, ENGASE, CTSA, GALNS, GLB1, NEU1, GNS, HEXB, HEXD, HEXA, NAGA